One subsystem of BPE_RA12 (Devlin-Moyer/macaw), a genome-scale metabolic model of an organism or community that the file does not name: 14 reactions and 13 genes.

- H2O + sn-Glycero-3-phosphocholine => sn-Glycerol 3-phosphate + Choline in the system. sn-Glycero-3-phosphocholine glycerophosphohydrolase (EC 3.1.4.2, 3.1.4.46), encoded by BP1731.
- NAD+ + sn-Glycerol 3-phosphate <=> NADH + H+ + Glycerone phosphate in the system. sn-Glycerol-3-phosphate:NAD+ 2-oxidoreductase (EC 1.1.1.8, 1.1.1.94), encoded by BP0603.
- NADP+ + sn-Glycerol 3-phosphate <=> NADPH + H+ + Glycerone phosphate in the system. sn-Glycerol-3-phosphate:NADP+ 2-oxidoreductase (EC 1.1.1.94), encoded by BP0603.
- FAD + sn-Glycerol 3-phosphate <=> Glycerone phosphate + FADH2 in the system. sn-Glycerol-3-phosphate:(acceptor) 2-oxidoreductase (EC 1.1.5.3), encoded by BP2644.
- sn-Glycerol 3-phosphate + CDP-diacylglycerol <=> CMP + Phosphatidylglycerophosphate in the system. CDP-diacylglycerol:sn-glycerol-3-phosphate 3-phosphatidyltransferase (EC 2.7.8.5), encoded by BP2082.
- H2O + Phosphatidylglycerophosphate <=> Orthophosphate + Phosphatidylglycerol in the system. Phosphatidylglycerophosphate phosphohydrolase (EC 3.1.3.27), encoded by BP3488.
- H2O + Phosphatidylglycerol => sn-Glycerol 3-phosphate + 1,2-Diacyl-sn-glycerol in the system. Phosphatidylglycerol cholinephosphohydrolase (EC 3.1.4.3, 3.1.4.-), encoded by BP2337.
- H2O + Phosphatidylcholine <=> Choline phosphate + 1,2-Diacyl-sn-glycerol in the system. Phosphatidylcholine cholinephosphohydrolase (EC 3.1.4.3), encoded by BP2337.
- H2O + Phosphatidylethanolamine <=> Ethanolamine phosphate + 1,2-Diacyl-sn-glycerol in the system. Phosphatidylethanolamine ethanolaminephosphohydrolase (EC 3.1.4.3), encoded by BP2337.
- 2 Phosphatidylglycerol <=> Glycerol + Cardiolipin in the system. cardiolipin synthase (EC 2.7.8.-), encoded by BP0711 or BP1339 or BP2225 or BP3518.
- Phosphatidylglycerol + Phosphatidylethanolamine <=> Ethanolamine + Cardiolipin in the system. phosphatidylethanolamine:phosphatidylglycerol 3-phosphatidyltransferase (EC 2.7.8.-), encoded by BP3092.
- H2O + sn-Glycero-3-phosphoethanolamine => sn-Glycerol 3-phosphate + Ethanolamine in the system. sn-Glycero-3-phosphoethanolamine glycerophosphohydrolase (EC 3.1.4.2, 3.1.4.46), encoded by BP1731.
- CTP + Phosphatidate <=> Diphosphate + CDP-diacylglycerol in the system. CTP:phosphatidate cytidyltransferase (EC 2.7.7.41), encoded by BP1424.
- Phosphatidylserine <=> CO2 + Phosphatidylethanolamine in the system. Phsophatidyl-L-serine carboxy-lyase (EC 4.1.1.65), encoded by BP1294.

Subsystem: Glycerophospholipid metabolism